Fatty acid metabolism in an organism or community that the file does not name
Subsystem of lista-GEM (LabFisUFV/lista-GEM), a genome-scale metabolic model of an organism or community that the file does not name. It holds 76 reactions and 19 genes.
The model file names no subsystems; reactions are grouped by the subsystem or pathway that their identifiers have in BiGG, VMH, KEGG or MetaCyc, so a group may be only a fragment of its pathway.

1. acetyl-CoA C-acyltransferase (palmitoyl-CoA) (r_0100), EC 2.3.1.16
   3-oxooctadecanoyl-CoA + CoA => acetyl-CoA + palmitoyl-CoA  (peroxisome)
   Genes: ODQ76795.1 or ODQ70042.1 or ODQ74452.1 or ODQ76795.1 or ODQ70042.1 or ODQ73140.1 or ODQ74452.1 or ODQ76795.1
   Note: Included by getModelFromHomology

2. acyl-CoA oxidase (hexadecanoyl-CoA) (r_0123), EC 1.3.3.6
   oxygen + palmitoyl-CoA => hexadec-2-enoyl-CoA + hydrogen peroxide  (peroxisome)
   Genes: ODQ73567.1
   Note: Included by getModelFromHomology

3. acetyl-CoA C-acyltransferase (tetracosanoyl-CoA) (r_0101), EC 2.3.1.16
   3-oxohexacosanoyl-CoA + CoA => acetyl-CoA + tetracosanoyl-CoA  (peroxisome)
   Genes: ODQ76795.1 or ODQ70042.1 or ODQ74452.1 or ODQ76795.1 or ODQ70042.1 or ODQ73140.1 or ODQ74452.1 or ODQ76795.1
   Note: Included by getModelFromHomology

4. acyl-CoA oxidase (tetracosanoyl-CoA) (r_2241), EC 1.3.3.6
   oxygen + tetracosanoyl-CoA => hydrogen peroxide + trans-tetracos-2-enoyl-CoA  (peroxisome)
   Genes: ODQ73567.1
   Note: Included by getModelFromHomology

5. acetyl-CoA C-acyltransferase (myristoyl-CoA) (r_0102), EC 2.3.1.16
   3-oxopalmitoyl-CoA + CoA => acetyl-CoA + myristoyl-CoA  (peroxisome)
   Genes: ODQ76795.1 or ODQ70042.1 or ODQ74452.1 or ODQ76795.1 or ODQ70042.1 or ODQ73140.1 or ODQ74452.1 or ODQ76795.1
   Note: Included by getModelFromHomology

6. acyl-CoA oxidase (tetradecanoyl-CoA) (r_0125), EC 1.3.3.6
   myristoyl-CoA + oxygen => hydrogen peroxide + trans-tetradec-2-enoyl-CoA  (peroxisome)
   Genes: ODQ73567.1
   Note: Included by getModelFromHomology

7. acetyl-CoA C-acetyltransferase (r_0103), EC 2.3.1.9
   2 acetyl-CoA => acetoacetyl-CoA + CoA  (cytoplasm)
   Genes: ODQ70042.1 or ODQ73140.1 or ODQ74452.1 or ODQ76795.1
   Note: Included by getModelFromHomology

8. acetyl-CoA C-acetyltransferase (r_0104), EC 2.3.1.9
   2 acetyl-CoA => acetoacetyl-CoA + CoA  (mitochondrion)
   Genes: ODQ70042.1 or ODQ73140.1 or ODQ74452.1 or ODQ76795.1
   Note: Included by getModelFromHomology

9. acetyl-CoA C-acyltransferase (lauroyl-CoA) (r_0105), EC 2.3.1.16
   3-oxotetradecanoyl-CoA + CoA => acetyl-CoA + lauroyl-CoA  (peroxisome)
   Genes: ODQ76795.1 or ODQ70042.1 or ODQ74452.1 or ODQ76795.1 or ODQ70042.1 or ODQ73140.1 or ODQ74452.1 or ODQ76795.1
   Note: Included by getModelFromHomology

10. acyl-CoA oxidase (dodecanoyl-CoA) (r_0121), EC 1.3.3.6
   lauroyl-CoA + oxygen => hydrogen peroxide + trans-dodec-2-enoyl-CoA  (peroxisome)
   Genes: ODQ73567.1
   Note: Included by getModelFromHomology

11. acetyl-CoA C-acyltransferase (octanoyl-CoA) (r_0106), EC 2.3.1.16
   3-oxodecanoyl-CoA + CoA => acetyl-CoA + octanoyl-CoA  (peroxisome)
   Genes: ODQ76795.1 or ODQ70042.1 or ODQ74452.1 or ODQ76795.1 or ODQ70042.1 or ODQ73140.1 or ODQ74452.1 or ODQ76795.1
   Note: Included by getModelFromHomology

12. acyl-CoA oxidase (octanoyl-CoA) (r_2238), EC 1.3.3.6
   octanoyl-CoA + oxygen => hydrogen peroxide + trans-oct-2-enoyl-CoA  (peroxisome)
   Genes: ODQ73567.1
   Note: Included by getModelFromHomology

13. acetyl-CoA C-acyltransferase (decanoyl-CoA) (r_0107), EC 2.3.1.16
   3-oxolauroyl-CoA + CoA => acetyl-CoA + decanoyl-CoA  (peroxisome)
   Genes: ODQ76795.1 or ODQ70042.1 or ODQ74452.1 or ODQ76795.1 or ODQ70042.1 or ODQ73140.1 or ODQ74452.1 or ODQ76795.1
   Note: Included by getModelFromHomology

14. acyl-CoA oxidase (decanoyl-CoA) (r_0120), EC 1.3.3.6
   decanoyl-CoA + oxygen => hydrogen peroxide + trans-dec-2-enoyl-CoA  (peroxisome)
   Genes: ODQ73567.1
   Note: Included by getModelFromHomology

15. acetyl-Coa carboxylase (r_0108), EC 6.3.4.14, 6.4.1.2
   acetyl-CoA + ATP + bicarbonate => ADP + H+ + malonyl-CoA + phosphate  (mitochondrion)
   Genes: ODQ72018.1
   Note: Included by getModelFromHomology

16. acetyl-CoA carboxylase, reaction (r_0109), EC 6.3.4.14
   acetyl-CoA + ATP + bicarbonate => ADP + H+ + malonyl-CoA + phosphate  (cytoplasm)
   Genes: ODQ75673.1 and ODQ72018.1
   Note: Included by getModelFromHomology

17. fatty-acyl-CoA synthase (n-C16:0CoA) (r_2140), EC 2.3.1.86
   acetyl-CoA + 21 H+ + 7 malonyl-CoA + 14 NADPH => 7 CO2 + 7 CoA + 7 H2O + 14 NADP(+) + palmitoyl-CoA  (cytoplasm)
   Genes: ODQ70131.1 or (ODQ75304.1 and ODQ70130.1) or ODQ70131.1 or ODQ75303.1 or ODQ75304.1
   Note: Included by getModelFromHomology

18. fatty-acyl-CoA synthase (n-C18:0CoA) (r_2141), EC 2.3.1.86
   acetyl-CoA + 24 H+ + 8 malonyl-CoA + 16 NADPH => 8 CO2 + 8 CoA + 8 H2O + 16 NADP(+) + stearoyl-CoA  (cytoplasm)
   Genes: ODQ70131.1 or (ODQ75304.1 and ODQ70130.1) or ODQ70131.1 or ODQ75303.1 or ODQ75304.1
   Note: Included by getModelFromHomology

19. acyl-CoA oxidase (hexacosanoyl-CoA) (r_0122), EC 1.3.3.6
   hexacosanoyl-CoA + oxygen => hydrogen peroxide + trans-hexacos-2-enoyl-CoA  (peroxisome)
   Genes: ODQ73567.1
   Note: Included by getModelFromHomology

20. enoyl-ACP reductase (butanoyl-ACP) (r_2151), EC 1.3.1.104
   H+ + NADPH + trans-but-2-enoyl-ACP => NADP(+) + butanoyl-ACP  (mitochondrion)
   Genes: ODQ68929.1
   Note: Included by getModelFromHomology

21. enoyl-ACP reductase (hexanoyl-ACP) (r_2152), EC 1.3.1.104
   H+ + NADPH + trans-hex-2-enoyl-ACP => NADP(+) + hexanoyl-ACP  (mitochondrion)
   Genes: ODQ68929.1
   Note: Included by getModelFromHomology

22. enoyl-ACP reductase (octanoyl-ACP) (r_2153), EC 1.3.1.104
   H+ + NADPH + trans-oct-2-enoyl-ACP => NADP(+) + octanoyl-ACP  (mitochondrion)
   Genes: ODQ68929.1
   Note: Included by getModelFromHomology

23. elongase I (3-oxotetradecanoyl-CoA) (r_2154), EC 2.3.1.199
   lauroyl-CoA + malonyl-CoA + H+ => CO2 + CoA + 3-oxotetradecanoyl-CoA  (endoplasmic reticulum membrane)
   Genes: ODQ72067.1
   Note: Included by getModelFromHomology

24. B-ketoacyl-CoA reductase ((S)-3-hydroxytetradecanoyl-CoA) (r_2161), EC 1.1.1.330
   H+ + 3-oxotetradecanoyl-CoA + NADPH => NADP(+) + (S)-3-hydroxytetradecanoyl-CoA  (endoplasmic reticulum membrane)
   Genes: ODQ71577.1
   Note: Included by getModelFromHomology

25. B-hydroxyacyl-CoA dehydratase (trans-tetradec-2-enoyl-CoA) (r_2168), EC 4.2.1.134
   (S)-3-hydroxytetradecanoyl-CoA <=> H2O + trans-tetradec-2-enoyl-CoA  (endoplasmic reticulum membrane)
   Genes: ODQ76563.1
   Note: Included by getModelFromHomology

26. trans-2-enoyl-CoA reductase (n-C14:0CoA) (r_2175), EC 1.3.1.93
   H+ + NADPH + trans-tetradec-2-enoyl-CoA => myristoyl-CoA + NADP(+)  (endoplasmic reticulum membrane)
   Genes: ODQ71255.1 or ODQ72730.1
   Note: Included by getModelFromHomology

27. elongase I (3-oxopalmitoyl-CoA) (r_2155), EC 2.3.1.199
   malonyl-CoA + H+ + myristoyl-CoA => CO2 + CoA + 3-oxopalmitoyl-CoA  (endoplasmic reticulum membrane)
   Genes: ODQ72067.1
   Note: Included by getModelFromHomology

28. B-ketoacyl-CoA reductase ((S)-3-hydroxypalmitoyl-CoA) (r_2162), EC 1.1.1.330
   H+ + 3-oxopalmitoyl-CoA + NADPH => NADP(+) + (S)-3-hydroxypalmitoyl-CoA  (endoplasmic reticulum membrane)
   Genes: ODQ71577.1
   Note: Included by getModelFromHomology

29. B-hydroxyacyl-CoA dehydratase (trans-hexadec-2-enoyl-CoA) (r_2169), EC 4.2.1.134
   (S)-3-hydroxypalmitoyl-CoA <=> H2O + trans-hexadec-2-enoyl-CoA  (endoplasmic reticulum membrane)
   Genes: ODQ76563.1
   Note: Included by getModelFromHomology

30. trans-2-enoyl-CoA reductase (n-C16:0CoA) (r_2176), EC 1.3.1.93
   H+ + NADPH + trans-hexadec-2-enoyl-CoA => palmitoyl-CoA + NADP(+)  (endoplasmic reticulum membrane)
   Genes: ODQ71255.1 or ODQ72730.1
   Note: Included by getModelFromHomology

31. elongase II (3-oxooctadecanoyl-CoA) (r_2156), EC 2.3.1.199
   malonyl-CoA + H+ + palmitoyl-CoA => CO2 + CoA + 3-oxooctadecanoyl-CoA  (endoplasmic reticulum membrane)
   Genes: ODQ72067.1
   Note: Included by getModelFromHomology

32. B-ketoacyl-CoA reductase (3-hydroxyoctadecanoyl-CoA) (r_2163), EC 1.1.1.330
   H+ + 3-oxooctadecanoyl-CoA + NADPH => NADP(+) + 3-hydroxyoctadecanoyl-CoA  (endoplasmic reticulum membrane)
   Genes: ODQ71577.1
   Note: Included by getModelFromHomology

33. B-hydroxyacyl-CoA dehydratase (trans-octadec-2-enoyl-CoA) (r_2170), EC 4.2.1.134
   3-hydroxyoctadecanoyl-CoA <=> H2O + trans-octadec-2-enoyl-CoA  (endoplasmic reticulum membrane)
   Genes: ODQ76563.1
   Note: Included by getModelFromHomology

34. trans-2-enoyl-CoA reductase (n-C18:0CoA) (r_2177), EC 1.3.1.93
   H+ + NADPH + trans-octadec-2-enoyl-CoA => stearoyl-CoA + NADP(+)  (endoplasmic reticulum membrane)
   Genes: ODQ71255.1 or ODQ72730.1
   Note: Included by getModelFromHomology

35. elongase II or III (3-oxoicosanoyl-CoA) (r_2157), EC 2.3.1.199
   malonyl-CoA + H+ + stearoyl-CoA => CO2 + CoA + 3-oxoicosanoyl-CoA  (endoplasmic reticulum membrane)
   Genes: ODQ72067.1
   Note: Included by getModelFromHomology

36. B-ketoacyl-CoA reductase (3-hydroxyicosanoyl-CoA) (r_2164), EC 1.1.1.330
   H+ + 3-oxoicosanoyl-CoA + NADPH => NADP(+) + 3-hydroxyicosanoyl-CoA  (endoplasmic reticulum membrane)
   Genes: ODQ71577.1
   Note: Included by getModelFromHomology

37. B-hydroxyacyl-CoA dehydratase (trans-icos-2-enoyl-CoA) (r_2171), EC 4.2.1.134
   3-hydroxyicosanoyl-CoA <=> H2O + trans-icos-2-enoyl-CoA  (endoplasmic reticulum membrane)
   Genes: ODQ76563.1
   Note: Included by getModelFromHomology

38. trans-2-enoyl-CoA reductase (n-C20:0CoA) (r_2178), EC 1.3.1.93
   H+ + NADPH + trans-icos-2-enoyl-CoA => icosanoyl-CoA + NADP(+)  (endoplasmic reticulum membrane)
   Genes: ODQ71255.1 or ODQ72730.1
   Note: Included by getModelFromHomology

39. elongase II or III (3-oxodocosanoyl-CoA) (r_2158), EC 2.3.1.199
   malonyl-CoA + H+ + icosanoyl-CoA => CO2 + CoA + 3-oxodocosanoyl-CoA  (endoplasmic reticulum membrane)
   Genes: ODQ72067.1
   Note: Included by getModelFromHomology

40. B-ketoacyl-CoA reductase (3-hydroxydocosanoyl-CoA) (r_2165), EC 1.1.1.330
   H+ + 3-oxodocosanoyl-CoA + NADPH => NADP(+) + 3-hydroxydocosanoyl-CoA  (endoplasmic reticulum membrane)
   Genes: ODQ71577.1
   Note: Included by getModelFromHomology

41. B-hydroxyacyl-CoA dehydratase (trans-docos-2-enoyl-CoA) (r_2172), EC 4.2.1.134
   3-hydroxydocosanoyl-CoA <=> H2O + trans-docos-2-enoyl-CoA  (endoplasmic reticulum membrane)
   Genes: ODQ76563.1
   Note: Included by getModelFromHomology

42. trans-2-enoyl-CoA reductase (n-C22:0CoA) (r_2179), EC 1.3.1.93
   H+ + NADPH + trans-docos-2-enoyl-CoA => docosanoyl-CoA + NADP(+)  (endoplasmic reticulum membrane)
   Genes: ODQ71255.1 or ODQ72730.1
   Note: Included by getModelFromHomology

43. elongase II or III (3-oxotetracosanoyl-CoA) (r_2159), EC 2.3.1.199
   malonyl-CoA + H+ + docosanoyl-CoA => CO2 + CoA + 3-oxotetracosanoyl-CoA  (endoplasmic reticulum membrane)
   Genes: ODQ72067.1
   Note: Included by getModelFromHomology

44. B-ketoacyl-CoA reductase (3-hydroxytetracosanoyl-CoA) (r_2166), EC 1.1.1.330
   H+ + 3-oxotetracosanoyl-CoA + NADPH => NADP(+) + 3-hydroxytetracosanoyl-CoA  (endoplasmic reticulum membrane)
   Genes: ODQ71577.1
   Note: Included by getModelFromHomology

45. B-hydroxyacyl-CoA dehydratase (trans-tetracos-2-enoyl-CoA) (r_2173), EC 4.2.1.134
   3-hydroxytetracosanoyl-CoA <=> H2O + trans-tetracos-2-enoyl-CoA  (endoplasmic reticulum membrane)
   Genes: ODQ76563.1
   Note: Included by getModelFromHomology

46. trans-2-enoyl-CoA reductase (n-C24:0CoA) (r_2180), EC 1.3.1.93
   H+ + NADPH + trans-tetracos-2-enoyl-CoA => tetracosanoyl-CoA + NADP(+)  (endoplasmic reticulum membrane)
   Genes: ODQ71255.1 or ODQ72730.1
   Note: Included by getModelFromHomology

47. elongase III (3-oxohexacosanoyl-CoA) (r_2160), EC 2.3.1.199
   malonyl-CoA + H+ + tetracosanoyl-CoA => CO2 + CoA + 3-oxohexacosanoyl-CoA  (endoplasmic reticulum membrane)
   Genes: ODQ72067.1
   Note: Included by getModelFromHomology

48. B-ketoacyl-CoA reductase ((S)-3-hydroxyhexacosanoyl-CoA) (r_2167), EC 1.1.1.330
   H+ + 3-oxohexacosanoyl-CoA + NADPH => NADP(+) + (S)-3-hydroxyhexacosanoyl-CoA  (endoplasmic reticulum membrane)
   Genes: ODQ71577.1
   Note: Included by getModelFromHomology

49. B-hydroxyacyl-CoA dehydratase (trans-hexacos-2-enoyl-CoA) (r_2174), EC 4.2.1.134
   (S)-3-hydroxyhexacosanoyl-CoA <=> H2O + trans-hexacos-2-enoyl-CoA  (endoplasmic reticulum membrane)
   Genes: ODQ76563.1
   Note: Included by getModelFromHomology

50. trans-2-enoyl-CoA reductase (n-C26:0CoA) (r_2181), EC 1.3.1.93
   H+ + NADPH + trans-hexacos-2-enoyl-CoA => NADP(+) + hexacosanoyl-CoA  (endoplasmic reticulum membrane)
   Genes: ODQ71255.1 or ODQ72730.1
   Note: Included by getModelFromHomology

51. stearoyl-CoA desaturase (n-C18:0CoA -> n-C18:1CoA), ER membrane (r_2183), EC 1.14.19.1
   H+ + stearoyl-CoA + oxygen + NADH => 2 H2O + NAD + oleoyl-CoA  (endoplasmic reticulum membrane)
   Genes: ODQ73471.1
   Note: Included by getModelFromHomology

52. palmitoyl-CoA desaturase (n-C16:0CoA -> n-C16:1CoA), ER membrane (r_2182), EC 1.14.19.1
   H+ + palmitoyl-CoA + oxygen + NADH => 2 H2O + palmitoleoyl-CoA(4-) + NAD  (endoplasmic reticulum membrane)
   Genes: ODQ73471.1
   Note: Included by getModelFromHomology

53. acyl-CoA oxidase (palmitoleoyl-CoA) (r_2242), EC 1.3.3.6
   oxygen + palmitoleoyl-CoA(4-) => hydrogen peroxide + trans-2,cis-9-hexadecadienoyl-CoA  (peroxisome)
   Genes: ODQ73567.1
   Note: Included by getModelFromHomology

54. acyl-CoA oxidase (oleoyl-CoA) (r_2245), EC 1.3.3.6
   oleoyl-CoA + oxygen => hydrogen peroxide + trans-2,cis-9-octadecadienoyl-CoA  (peroxisome)
   Genes: ODQ73567.1
   Note: Included by getModelFromHomology

55. acetyl-CoA C-acyltransferase (acetyl-CoA) (r_2283), EC 2.3.1.16
   CoA + acetoacetyl-CoA => 2 acetyl-CoA  (peroxisome)
   Genes: ODQ76795.1 or ODQ70042.1 or ODQ74452.1 or ODQ76795.1 or ODQ70042.1 or ODQ73140.1 or ODQ74452.1 or ODQ76795.1
   Note: Included by getModelFromHomology

56. acetyl-CoA C-acyltransferase (butanoyl-CoA) (r_2284), EC 2.3.1.16
   CoA + 3-oxohexanoyl-CoA => acetyl-CoA + butanoyl-CoA  (peroxisome)
   Genes: ODQ76795.1 or ODQ70042.1 or ODQ74452.1 or ODQ76795.1 or ODQ70042.1 or ODQ73140.1 or ODQ74452.1 or ODQ76795.1
   Note: Included by getModelFromHomology

57. acyl-CoA oxidase (butanoyl-CoA) (r_2236), EC 1.3.3.6
   oxygen + butanoyl-CoA => hydrogen peroxide + but-2-enoyl-CoA  (peroxisome)
   Genes: ODQ73567.1
   Note: Included by getModelFromHomology

58. acetyl-CoA C-acyltransferase (hexanoyl-CoA) (r_2285), EC 2.3.1.16
   CoA + 3-oxooctanoyl-CoA => acetyl-CoA + hexanoyl-CoA  (peroxisome)
   Genes: ODQ76795.1 or ODQ70042.1 or ODQ74452.1 or ODQ76795.1 or ODQ70042.1 or ODQ73140.1 or ODQ74452.1 or ODQ76795.1
   Note: Included by getModelFromHomology

59. acyl-CoA oxidase (hexanoyl-CoA) (r_2237), EC 1.3.3.6
   oxygen + hexanoyl-CoA => hydrogen peroxide + trans-hex-2-enoyl-CoA  (peroxisome)
   Genes: ODQ73567.1
   Note: Included by getModelFromHomology

60. acetyl-CoA C-acyltransferase (stearoyl-CoA) (r_2286), EC 2.3.1.16
   CoA + 3-oxoicosanoyl-CoA => acetyl-CoA + stearoyl-CoA  (peroxisome)
   Genes: ODQ76795.1 or ODQ70042.1 or ODQ74452.1 or ODQ76795.1 or ODQ70042.1 or ODQ73140.1 or ODQ74452.1 or ODQ76795.1
   Note: Included by getModelFromHomology

61. acyl-CoA oxidase (octadecanoyl-CoA) (r_0124), EC 1.3.3.6
   oxygen + stearoyl-CoA => hydrogen peroxide + trans-octadec-2-enoyl-CoA  (peroxisome)
   Genes: ODQ73567.1
   Note: Included by getModelFromHomology

62. acetyl-CoA C-acyltransferase (icosanoyl-CoA) (r_2287), EC 2.3.1.16
   CoA + 3-oxodocosanoyl-CoA => acetyl-CoA + icosanoyl-CoA  (peroxisome)
   Genes: ODQ76795.1 or ODQ70042.1 or ODQ74452.1 or ODQ76795.1 or ODQ70042.1 or ODQ73140.1 or ODQ74452.1 or ODQ76795.1
   Note: Included by getModelFromHomology

63. acyl-CoA oxidase (icosanoyl-CoA) (r_2239), EC 1.3.3.6
   oxygen + icosanoyl-CoA => hydrogen peroxide + trans-icos-2-enoyl-CoA  (peroxisome)
   Genes: ODQ73567.1
   Note: Included by getModelFromHomology

64. acetyl-CoA C-acyltransferase (docosanoyl-CoA) (r_2288), EC 2.3.1.16
   CoA + 3-oxotetracosanoyl-CoA => acetyl-CoA + docosanoyl-CoA  (peroxisome)
   Genes: ODQ76795.1 or ODQ70042.1 or ODQ74452.1 or ODQ76795.1 or ODQ70042.1 or ODQ73140.1 or ODQ74452.1 or ODQ76795.1
   Note: Included by getModelFromHomology

65. acyl-CoA oxidase (docosanoyl-CoA) (r_2240), EC 1.3.3.6
   oxygen + docosanoyl-CoA => hydrogen peroxide + trans-docos-2-enoyl-CoA  (peroxisome)
   Genes: ODQ73567.1
   Note: Included by getModelFromHomology

66. acetyl-CoA C-acyltransferase (cis-tetradec-7-enoyl-CoA) (r_2289), EC 2.3.1.16
   CoA + 3-oxo-cis-hexadec-9-enoyl-CoA => acetyl-CoA + cis-tetradec-7-enoyl-CoA  (peroxisome)
   Genes: ODQ76795.1 or ODQ70042.1 or ODQ74452.1 or ODQ76795.1 or ODQ70042.1 or ODQ73140.1 or ODQ74452.1 or ODQ76795.1
   Note: Included by getModelFromHomology

67. acyl-CoA oxidase (cis-tetradec-7-enoyl-CoA) (r_2243), EC 1.3.3.6
   oxygen + cis-tetradec-7-enoyl-CoA => hydrogen peroxide + trans-2,cis-7-tetradecadienoyl-CoA  (peroxisome)
   Genes: ODQ73567.1
   Note: Included by getModelFromHomology

68. acetyl-CoA C-acyltransferase (cis-dodec-5-enoyl-CoA) (r_2290), EC 2.3.1.16
   CoA + 3-oxo-cis-tetradec-7-enoyl-CoA => acetyl-CoA + cis-dodec-5-enoyl-CoA  (peroxisome)
   Genes: ODQ76795.1 or ODQ70042.1 or ODQ74452.1 or ODQ76795.1 or ODQ70042.1 or ODQ73140.1 or ODQ74452.1 or ODQ76795.1
   Note: Included by getModelFromHomology

69. acyl-CoA oxidase (cis-dodec-5-enoyl-CoA) (r_2244), EC 1.3.3.6
   oxygen + cis-dodec-5-enoyl-CoA => hydrogen peroxide + trans-2,cis-5-dodecadienoyl-CoA  (peroxisome)
   Genes: ODQ73567.1
   Note: Included by getModelFromHomology

70. acetyl-CoA C-acyltransferase (cis-dec-3-enoyl-CoA) (r_2291), EC 2.3.1.16
   CoA + 3-oxo-cis-dodec-5-enoyl-CoA => acetyl-CoA + cis-dec-3-enoyl-CoA  (peroxisome)
   Genes: ODQ76795.1 or ODQ70042.1 or ODQ74452.1 or ODQ76795.1 or ODQ70042.1 or ODQ73140.1 or ODQ74452.1 or ODQ76795.1
   Note: Included by getModelFromHomology

71. acetyl-CoA C-acyltransferase (cis-hexadec-7-enoyl-CoA) (r_2292), EC 2.3.1.16
   CoA + 3-oxo-cis-octadec-9-enoyl-CoA => acetyl-CoA + cis-hexadec-7-enoyl-CoA  (peroxisome)
   Genes: ODQ76795.1 or ODQ70042.1 or ODQ74452.1 or ODQ76795.1 or ODQ70042.1 or ODQ73140.1 or ODQ74452.1 or ODQ76795.1
   Note: Included by getModelFromHomology

72. acyl-CoA oxidase (cis-hexadec-7-enoyl-CoA) (r_2246), EC 1.3.3.6
   oxygen + cis-hexadec-7-enoyl-CoA => hydrogen peroxide + trans-2,cis-7-hexadecadienoyl-CoA  (peroxisome)
   Genes: ODQ73567.1
   Note: Included by getModelFromHomology

73. acetyl-CoA C-acyltransferase (cis-tetradec-5-enoyl-CoA) (r_2293), EC 2.3.1.16
   CoA + 3-oxo-cis-hexadec-7-enoyl-CoA => acetyl-CoA + cis-tetradec-5-enoyl-CoA  (peroxisome)
   Genes: ODQ76795.1 or ODQ70042.1 or ODQ74452.1 or ODQ76795.1 or ODQ70042.1 or ODQ73140.1 or ODQ74452.1 or ODQ76795.1
   Note: Included by getModelFromHomology

74. acyl-CoA oxidase (cis-tetradec-5-enoyl-CoA) (r_2247), EC 1.3.3.6
   oxygen + cis-tetradec-5-enoyl-CoA => hydrogen peroxide + trans-2,cis-5-tetradecadienoyl-CoA  (peroxisome)
   Genes: ODQ73567.1
   Note: Included by getModelFromHomology

75. acetyl-CoA C-acyltransferase (cis-dodec-3-enoyl-CoA) (r_2294), EC 2.3.1.16
   CoA + 3-oxo-cis-tetradec-5-enoyl-CoA => acetyl-CoA + cis-dodec-3-enoyl-CoA  (peroxisome)
   Genes: ODQ76795.1 or ODQ70042.1 or ODQ74452.1 or ODQ76795.1 or ODQ70042.1 or ODQ73140.1 or ODQ74452.1 or ODQ76795.1
   Note: Included by getModelFromHomology

76. peroxisomal acyl-CoA thioesterase (18:2) (y300013), EC 3.1.2.2
   linoleoyl-CoA + H2O => linoleate + CoA + H+  (peroxisome)
   Genes: ODQ69072.1
   Note: Included by getModelFromHomology

Genes: ODQ76795.1, ODQ70042.1, ODQ74452.1, ODQ73140.1, ODQ72018.1, ODQ75673.1, ODQ73567.1, ODQ70131.1, ODQ75304.1, ODQ70130.1, ODQ75303.1, ODQ68929.1, ODQ72067.1, ODQ71577.1, ODQ76563.1, ODQ71255.1, ODQ72730.1, ODQ73471.1, ODQ69072.1